Alanine, aspartate and glutamate metabolism in Gardnerella vaginalis
Subsystem of 2702.503 (emmamglass/bacterialvaginosis_interactions), a genome-scale metabolic model of Gardnerella vaginalis. It holds 7 reactions and 9 genes.
The model file names no subsystems; reactions are grouped by the subsystem or pathway that their identifiers have in BiGG, VMH, KEGG or MetaCyc, so a group may be only a fragment of its pathway.
Identifiers like cbol:CGC65_22565 are KEGG genes, often of other species, which seem to stand in for this genome's matching genes.

- L-Argininosuccinate ⇌ L-Arginine + Fumarate in the cytosol. 2-(Nomega-L-arginino)succinate arginine-lyase (fumarate-forming) (EC 4.3.2.1), encoded by cbol:CGC65_22565.
- 2-Oxoglutarate + L-Alanine ⇌ Pyruvate + L-Glutamate in the cytosol. ALT (EC 2.6.1.2), encoded by gvg:HMPREF0421_20798.
- NH3 + ATP + L-Glutamate → ADP + Phosphate + L-Glutamine + H+ in the cytosol. Glutamate-Ammonia Ligase (EC 6.3.1.2), encoded by gva:HMPREF0424_1112 or gvg:HMPREF0421_20432.
- H2O + L-Glutamine → NH3 + L-Glutamate in the cytosol. GLUN (EC 3.5.1.2, 3.5.1.38, 6.3.5.4), encoded by haxi:HAALTHF_04080n or gva:HMPREF0424_0918 or gva:HMPREF0424_0917.
- L-Glutamine + D-fructose-6-phosphate ⇌ D-Glucosamine phosphate + L-Glutamate in the cytosol. Glucosamine--Fructose-6-Phosphate Aminotransferase (Isomerizing) (EC 2.6.1.16), encoded by gva:HMPREF0424_1065.
- 2-Oxoglutarate + L-Aspartate ⇌ L-Glutamate + Oxaloacetate in the cytosol. 2-oxoglutarate-glutamate aminotransferase (EC 2.6.1.1), encoded by gva:HMPREF0424_1220.
- 1-Pyrroline-5-carboxylate + 2 H2O + NAD ⇌ NADH + L-Glutamate + H+ in the cytosol. (S)-1-Pyrroline-5-Carboxylate:Nad+ Oxidoreductase (EC 1.5.1.12), no gene assigned.

Genes: gva:HMPREF0424_1112, gvg:HMPREF0421_20432, haxi:HAALTHF_04080n, gva:HMPREF0424_0918, gva:HMPREF0424_0917, gva:HMPREF0424_1065, cbol:CGC65_22565, gvg:HMPREF0421_20798, gva:HMPREF0424_1220